Transport, mitochondrion in Yarrowia lipolytica
Subsystem of Genome-scale model of Yarrowia lipolytica W29 (yhong075-sketch/iyali26_gem), a genome-scale metabolic model of Yarrowia lipolytica. It holds 116 reactions and 27 genes.

reaction | equation | compartment | EC | gene rule | PMID
ADP/ATP transporter | ATP [mitochondria] + ADP [cytoplasm] ⇌ ATP [cytoplasm] + ADP [mitochondria] | several | - | YALI1_A10708g [YALI1A10708g] or YALI1_D10535g [YALI1D10535g] or YALI1_F26167g [YALI1F26167g] | -
carnithine-acetylcarnithine carrier | O-acetylcarnitine [cytoplasm] + (R)-carnitine [mitochondria] → (R)-carnitine [cytoplasm] + O-acetylcarnitine [mitochondria] | several | - | YALI1_C03415g [YALI1C03415g] | -
coenzyme A transport | CoA [cytoplasm] → CoA [mitochondria] | several | - | YALI1_F20788g [YALI1F20788g] | -
fadH2 transport | FADH2 [mitochondria] → FADH2 [cytoplasm] | several | - | COBRAProtein766 [YALI1A16988g] | -
iron (II) transport | iron_Fe [cytoplasm] → iron_Fe [mitochondria] | several | - | - | -
isopentenyl diphosphate transport | isopentenyl diphosphate [cytoplasm] ⇌ isopentenyl diphosphate [mitochondria] | several | - | - | -
L-lactate transport | (S)-lactate [cytoplasm] ⇌ (S)-lactate [mitochondria] | several | - | YALI1_C21946g [YALI1C21946g] or YALI1_C29538g [YALI1C29538g] or YALI1_D25400g [YALI1D25400g] or YALI1_D32568g [YALI1D32568g] or YALI1_B25506g [YALI1B25506g] or COBRAProtein759 [YALI1E39128g] | -
NAD transport | NAD [cytoplasm] → NAD [mitochondria] | several | - | YALI1_E19682g [YALI1E19682g] or YALI1_E19682g [YALI1E19682g] | -
NAD transport | NAD [cytoplasm] + dAMP [mitochondria] → NAD [mitochondria] + dAMP [cytoplasm] | several | - | YALI1_E19682g [YALI1E19682g] | -
NAD transport | AMP [mitochondria] + NAD [cytoplasm] → NAD [mitochondria] + AMP [cytoplasm] | several | - | YALI1_E19682g [YALI1E19682g] | -
NAD transport | NAD [cytoplasm] + dGMP [mitochondria] → NAD [mitochondria] + dGMP [cytoplasm] | several | - | YALI1_E19682g [YALI1E19682g] | -
pentaprenyl diphosphate transport | pentaprenyl diphosphate [cytoplasm] ⇌ pentaprenyl diphosphate [mitochondria] | several | - | - | -
S-adenosyl-L-methionine transport | S-adenosyl-L-methionine [cytoplasm] ⇌ S-adenosyl-L-methionine [mitochondria] + H+_p+1 [cytoplasm] | several | - | YALI1_C26544g [YALI1C26544g] | -
aspartate transport | H+_p+1 [cytoplasm] + L-aspartate [cytoplasm] ⇌ H+_p+1 [mitochondria] + L-aspartate [mitochondria] | several | - | YALI1_D34529g [YALI1D34529g] | -
aspartate-glutamate transporter | L-glutamate [cytoplasm] + L-aspartate [mitochondria] → L-glutamate [mitochondria] + L-aspartate [cytoplasm] | several | - | YALI1_D34529g [YALI1D34529g] | -
CTP transport | H+_p+1 [cytoplasm] + CTP [cytoplasm] + CMP [mitochondria] → H+_p+1 [mitochondria] + CMP [cytoplasm] + CTP [mitochondria] | several | - | YALI1_F08225g [YALI1F08225g] | -
CTP/CMP antiport | 2 H+_p+1 [cytoplasm] + CTP [cytoplasm] + CMP [mitochondria] → 2 H+_p+1 [mitochondria] + CMP [cytoplasm] + CTP [mitochondria] | several | - | YALI1_F08225g [YALI1F08225g] | -
D-lactate transport | (R)-lactate [cytoplasm] + H+_p+1 [cytoplasm] → (R)-lactate [mitochondria] + H+_p+1 [mitochondria] | several | - | - | -
D-lactate/pyruvate antiport | (R)-lactate [cytoplasm] + pyruvate [mitochondria] ⇌ pyruvate [cytoplasm] + (R)-lactate [mitochondria] | several | - | - | -
pyruvate transport | pyruvate [cytoplasm] + H+_p+1 [cytoplasm] → pyruvate [mitochondria] + H+_p+1 [mitochondria] | several | - | - | -
GTP/GDP translocase | H+_p+1 [cytoplasm] + GDP [mitochondria] + GTP [cytoplasm] → H+_p+1 [mitochondria] + GTP [mitochondria] + GDP [cytoplasm] | several | 2.7.4.- | YALI1_C20198g [YALI1C20198g] | -
L-glutamate transport | H+_p+1 [cytoplasm] + L-glutamate [cytoplasm] → H+_p+1 [mitochondria] + L-glutamate [mitochondria] | several | - | YALI1_D34529g [YALI1D34529g] | -
ornithine transport | H+_p+1 [cytoplasm] + ornithine [mitochondria] → H+_p+1 [mitochondria] + ornithine [cytoplasm] | several | - | YALI1_D08734g [YALI1D08734g] | -
oxaloacetate transport | H+_p+1 [cytoplasm] + oxaloacetate [cytoplasm] → H+_p+1 [mitochondria] + oxaloacetate [mitochondria] | several | 5.3.2.2 | COBRAProtein818 [YALI1E04823g] | -
phosphate transport | H+_p+1 [cytoplasm] + phosphate [cytoplasm] → H+_p+1 [mitochondria] + phosphate [mitochondria] | several | 1.14.13.169 | YALI1_C07423g [YALI1C07423g] or YALI1_F19090g [YALI1F19090g] | -
UTP transport | H+_p+1 [cytoplasm] + UTP [cytoplasm] + FMN [mitochondria] + UMP [mitochondria] → H+_p+1 [mitochondria] + UMP [cytoplasm] + FMN [cytoplasm] + UTP [mitochondria] | several | - | YALI1_F08225g [YALI1F08225g] | -
UTP/UMP antiport | 2 H+_p+1 [cytoplasm] + UTP [cytoplasm] + UMP [mitochondria] → 2 H+_p+1 [mitochondria] + UMP [cytoplasm] + UTP [mitochondria] | several | - | YALI1_F08225g [YALI1F08225g] | -
4-aminobutanal transport | 4-aminobutanal [cytoplasm] + H+_p+1 [cytoplasm] ⇌ 4-aminobutanal [mitochondria] | several | - | - | -
arginine transport | H+_p+1 [cytoplasm] + L-arginine [cytoplasm] → H+_p+1 [mitochondria] + L-arginine [mitochondria] | several | - | - | -
proton leak | H+_p+1 [cytoplasm] → H+_p+1 [mitochondria] | several | - | - | -
2-Methylpropanoyl-CoA transport | 2-methylpropanoyl-CoA [mitochondria] ⇌ 2-Methylpropanoyl-CoA [cytoplasm] + 4 H+_p+1 [cytoplasm] | several | - | - | -
Decanoyl-CoA transport | Decanoyl-CoA [cytoplasm] + 4 H+_p+1 [cytoplasm] ⇌ decanoyl-CoA [mitochondrial membrane] | several | - | - | -
Decanoyl_CoA__n_C100CoA Transport | Decanoyl CoA n [cytoplasm] ⇌ decanoyl-CoA [mitochondrial membrane] | several | - | - | -
succinate transport | phosphate [mitochondria] + succinate [cytoplasm] → phosphate [cytoplasm] + succinate [mitochondria] | several | - | YALI1_B04831g [YALI1B04831g] | -
succinate-fumarate transport | fumarate [mitochondria] + succinate [cytoplasm] → fumarate [cytoplasm] + succinate [mitochondria] | several | - | YALI1_E41148g [YALI1E41148g] | -
thiamine diphosphate transport | TDP [cytoplasm] → TDP [mitochondria] | several | - | COBRAProtein868 [YALI1F26924g] | -
2-dehydro-3-deoxy-D-arabino-heptonate7-phohsphate transport | 7-phospho-2-dehydro-3-deoxy-D-arabino-heptonic acid [cytoplasm] ⇌ 7-phospho-2-dehydro-3-deoxy-D-arabino-heptonic acid [mitochondria] | several | - | - | -
2-dehydropantoate transport | 2-dehydropantoate [cytoplasm] ⇌ 2-dehydropantoate [mitochondria] | several | - | - | -
2-isopropylmalate transport | 2-isopropylmalate [cytoplasm] ⇌ 2-isopropylmalate [mitochondria] | several | - | - | -
2-oxobutanoate transporter | 2-oxobutanoate [cytoplasm] ⇌ 2-oxobutanoate [mitochondria] | several | - | - | -
3-carboxy-4-methyl-2-oxopentanoate transport | (2S)-2-isopropyl-3-oxosuccinate [cytoplasm] ⇌ (2S)-2-isopropyl-3-oxosuccinate [mitochondria] | several | - | - | -
3-methyl-2-oxopentanoate transport | (S)-3-methyl-2-oxopentanoate [cytoplasm] ⇌ (S)-3-methyl-2-oxopentanoate [mitochondria] | several | - | - | -
4-aminobenzoate transport | 4-aminobenzoate [cytoplasm] ⇌ 4-aminobenzoate [mitochondria] | several | - | - | -
4-aminobutyrate transport | gamma-aminobutyrate [cytoplasm] ⇌ gamma-aminobutyrate [mitochondria] | several | - | - | -
4-hydroxy-2-oxoglutarate transport | 4-hydroxy-2-oxoglutarate [cytoplasm] ⇌ 4-hydroxy-2-oxoglutarate [mitochondria] | several | - | - | -
4-hydroxybenzoate transport | 4-hydroxybenzoate [cytoplasm] ⇌ 4-hydroxybenzoate [mitochondria] | several | - | - | -
5-aminolevulinate transport | 5-aminolevulinate [cytoplasm] ⇌ 5-aminolevulinate [mitochondria] | several | - | - | -
acetaldehyde transport | acetaldehyde [mitochondria] ⇌ acetaldehyde [cytoplasm] | several | - | - | -
adenine transport | adenine [cytoplasm] ⇌ adenine [mitochondria] | several | - | - | -
adenosine 3',5'-bisphosphate transport | adenosine 3',5'-bismonophosphate [cytoplasm] ⇌ adenosine 3',5'-bismonophosphate [mitochondria] | several | - | - | -
asparagine transport | L-asparagine [cytoplasm] → L-asparagine [mitochondria] | several | - | - | -
CO2 transport | CO2 [cytoplasm] ⇌ CO2 [mitochondria] | several | - | - | -
D-erythrose 4-phosphate transport | D-erythrose 4-phosphate [cytoplasm] ⇌ D-erythrose 4-phosphate [mitochondria] | several | - | - | -
dhnpt transport | 7,8-dihydroneopterin [cytoplasm] ⇌ 7,8-dihydroneopterin [mitochondria] | several | - | - | -
dihydrofolate transport | dihydrofolic acid [cytoplasm] ⇌ dihydrofolic acid [mitochondria] | several | - | - | -
dihydropteroate transport | 7,8-dihydropteroate [cytoplasm] ⇌ 7,8-dihydropteroate [mitochondria] | several | - | - | -
dihydroxyacetone phosphate transport | dihydroxyacetone phosphate [mitochondria] ⇌ dihydroxyacetone phosphate [cytoplasm] | several | - | - | -
ethanol transport, mitochondrial | ethanol [cytoplasm] ⇌ ethanol [mitochondria] | several | - | - | -
farnesyl diphosphate transport | farnesyl diphosphate [cytoplasm] ⇌ farnesyl diphosphate [mitochondria] | several | - | - | -
formate transport | formate [mitochondria] → formate [cytoplasm] | several | - | - | -
glycerol-3-phosphate shuttle | glycerol 3-phosphate [cytoplasm] ⇌ glycerol 3-phosphate [mitochondria] | several | - | - | -
glycine transport | L-glycine [cytoplasm] → L-glycine [mitochondria] | several | - | - | -
glycoaldehyde transport | glycolaldehyde [cytoplasm] ⇌ glycolaldehyde [mitochondria] | several | - | - | -
guanine transport | guanine [cytoplasm] ⇌ guanine [mitochondria] | several | - | - | -
guanosine transport | guanosine [cytoplasm] → guanosine [mitochondria] | several | - | - | -
L-histidine transport, mitochondrial | L-histidine [cytoplasm] → L-histidine [mitochondria] | several | - | - | -
hydroxymethylglutaryl-CoA transport | 3-hydroxy-3-methylglutaryl-CoA [cytoplasm] → 3-hydroxy-3-methylglutaryl-CoA [mitochondria] | several | - | - | - Closed in the default model.
indole-3-acetate transport | indole-3-acetate [cytoplasm] ⇌ indole-3-acetate [mitochondria] | several | - | - | -
isoamyl alcohol transport | isoamylol [cytoplasm] ⇌ isoamylol [mitochondria] | several | - | - | -
L-alanine transport | L-alanine [mitochondria] → L-alanine [cytoplasm] | several | - | - | -
L-carnitine transport | (R)-carnitine [mitochondria] → (R)-carnitine [cytoplasm] | several | - | - | -
L-erythro-4-hydroxyglutamate transport | erythro-4-hydroxy-L-glutamic acid [cytoplasm] ⇌ erythro-4-hydroxy-L-glutamic acid [mitochondria] | several | - | - | -
L-isoleucine transport | L-isoleucine [mitochondria] → L-isoleucine [cytoplasm] | several | - | - | -
L-proline transport | L-proline [cytoplasm] ⇌ L-proline [mitochondria] | several | - | - | -
lysine transport | L-lysine [cytoplasm] → L-lysine [mitochondria] | several | - | - | -
methionine transport | L-methionine [mitochondria] → L-methionine [cytoplasm] | several | - | - | -
NH3 transport | ammonium [cytoplasm] ⇌ ammonium [mitochondria] | several | - | - | -
O-acetylcarnintine transport into mitochondria | O-acetylcarnitine [cytoplasm] → O-acetylcarnitine [mitochondria] | several | - | - | -
O2 transport | oxygen [cytoplasm] ⇌ oxygen [mitochondria] | several | - | - | -
panthetheine 4'-phosphate transport | pantetheine 4'-phosphate [cytoplasm] ⇌ pantetheine 4'-phosphate [mitochondria] | several | - | - | -
phenylalanine transport | L-phenylalanine [cytoplasm] → L-phenylalanine [mitochondria] | several | - | - | -
protoporphyrinogen IX transport | protoporphyrinogen [cytoplasm] ⇌ protoporphyrinogen [mitochondria] | several | - | - | -
PRPP transport | PRPP [cytoplasm] ⇌ PRPP [mitochondria] | several | - | - | -
pyrophosphate transport | diphosphate [cytoplasm] ⇌ diphosphate [mitochondria] | several | - | - | -
quinolinate transport | quinolinate [cytoplasm] ⇌ quinolinate [mitochondria] | several | - | - | -
riboflavin transport | riboflavin [cytoplasm] → riboflavin [mitochondria] | several | - | - | -
S-adenosyl-L-homocysteine transport | S-adenosyl-L-homocysteine [cytoplasm] ⇌ S-adenosyl-L-homocysteine [mitochondria] | several | - | - | -
serine transport | L-serine [cytoplasm] → L-serine [mitochondria] | several | - | - | -
threonine transport | L-threonine [cytoplasm] → L-threonine [mitochondria] | several | - | - | -
tryptophan transport | L-tryptophan [cytoplasm] → L-tryptophan [mitochondria] | several | - | - | -
tyrosine transport | L-tyrosine [cytoplasm] → L-tyrosine [mitochondria] | several | - | - | -
valine transport | L-valine [cytoplasm] ⇌ L-valine [mitochondria] | several | - | - | -
water diffusion | H2O [cytoplasm] ⇌ H2O [mitochondria] | several | - | - | -
heme a transport | heme a [mitochondria] ⇌ heme a [cytoplasm] | several | - | - | -
Acetoacetate transport | acetoacetate [cytoplasm] ⇌ acetoacetate [mitochondria] | several | - | - | -
Propanoate:CoA transport | propionyl-CoA [cytoplasm] ⇌ propionyl-CoA [mitochondria] | several | - | - | -
Propanoyl-CoA transport | propionyl-CoA [mitochondria] ⇌ Propanoyl-CoA [cytoplasm] | several | - | - | -
fatty acyl ACP mitochondrial transport | Octanoyl_ACP [cytoplasm] ⇌ octanoyl-ACP [mitochondria] | several | - | - | -
fatty acyl ACP mitochondrial transport | Decanoyl_ACP [cytoplasm] ⇌ Decanoyl_ACP [mitochondria] | several | - | - | -
fatty acyl ACP mitochondrial transport | Dodecanoyl_ACP [cytoplasm] ⇌ Dodecanoyl_ACP [mitochondria] | several | - | - | -
fatty acyl ACP mitochondrial transport | Myristoyl_ACP [cytoplasm] ⇌ Myristoyl_ACP [mitochondria] | several | - | - | -
fatty acyl ACP mitochondrial transport | cis tetradec 7 enoyl acyl carrier protein n C141 [cytoplasm] ⇌ cis tetradec 7 enoyl acyl carrier protein n C141 [mitochondria] | several | - | - | -
fatty acyl ACP mitochondrial transport | Palmitoyl_ACP [cytoplasm] ⇌ Palmitoyl_ACP [mitochondria] | several | - | - | -
fatty acyl ACP mitochondrial transport | cis hexadec 9 enoyl acyl carrier protein n C161 [cytoplasm] ⇌ cis hexadec 9 enoyl acyl carrier protein n C161 [mitochondria] | several | - | - | -
fatty acyl ACP mitochondrial transport | Octadecanoyl_ACP [cytoplasm] ⇌ Octadecanoyl_ACP [mitochondria] | several | - | - | -
fatty acyl ACP mitochondrial transport | cis octadec 11 enoyl acyl carrier protein [cytoplasm] ⇌ cis octadec 11 enoyl acyl carrier protein [mitochondria] | several | - | - | -
fatty acyl ACP mitochondrial transport | Octadecynoyl_ACP [cytoplasm] ⇌ Octadecynoyl_ACP [mitochondria] | several | - | - | -
Octanoyl_CoA__n_C80CoA Transport | Octanoyl CoA n [cytoplasm] ⇌ octanoyl-CoA [mitochondrial membrane] | several | - | - | -
Leucine transport | L-leucine [cytoplasm] ⇌ L-leucine [mitochondria] | several | - | - | -
2-oxoadipate and 2-oxoglutarate transport | (S)-malate [cytoplasm] + 2-oxoadipic acid [mitochondria] ⇌ 2-oxoadipic acid [cytoplasm] + (S)-malate [mitochondria] | several | - | YALI1_D03221g [YALI1D03221g] | -
citrate transport | citrate [cytoplasm] + (S)-malate [mitochondria] ⇌ citrate [mitochondria] + (S)-malate [cytoplasm] | several | - | YALI1_F33754g [YALI1F33754g] | -
AKG transporter, mitochonrial | 2-oxoglutarate [cytoplasm] + citrate [mitochondria] ⇌ 2-oxoglutarate [mitochondria] + citrate [cytoplasm] | several | - | YALI1_B14382g [YALI1B14382g] | -
oxoglutarate/malate exchange | 2-oxoglutarate [mitochondria] + (S)-malate [cytoplasm] → 2-oxoglutarate [cytoplasm] + (S)-malate [mitochondria] | several | - | YALI1_D03221g [YALI1D03221g] | -
citrate transport | phosphoenolpyruvate [mitochondria] + citrate [cytoplasm] ⇌ phosphoenolpyruvate [cytoplasm] + citrate [mitochondria] | several | - | YALI1_F33754g [YALI1F33754g] | -
citrate transport | isocitrate [mitochondria] + citrate [cytoplasm] ⇌ citrate [mitochondria] + isocitrate [cytoplasm] | several | - | YALI1_F33754g [YALI1F33754g] | -
malate transport | phosphate [mitochondria] + (S)-malate [cytoplasm] → phosphate [cytoplasm] + (S)-malate [mitochondria] | several | - | YALI1_B04831g [YALI1B04831g] | -

Genes: YALI1_D03221g, YALI1_A10708g, YALI1_D10535g, YALI1_F26167g, YALI1_B14382g, YALI1_D34529g, YALI1_C03415g, YALI1_F33754g, YALI1_F20788g, YALI1_F08225g, COBRAProtein766, YALI1_C20198g, YALI1_C21946g, YALI1_C29538g, YALI1_D25400g, YALI1_D32568g, YALI1_B25506g, COBRAProtein759, YALI1_B04831g, YALI1_E19682g, YALI1_D08734g, COBRAProtein818, YALI1_C07423g, YALI1_F19090g, YALI1_C26544g, YALI1_E41148g, COBRAProtein868